Fatty acid elongation in Saccharomyces cerevisiae S288C
Subsystem of Results_151006_Aerobic_0.25_iMM904_NADcorrected_1127_FTHFLm_Rintala_Aerobic_g_m_n_c (tlawrence3/Tasmanian-Devil), a genome-scale metabolic model of Saccharomyces cerevisiae S288C. It holds 4 reactions and 4 genes.
The model file names no subsystems; reactions are grouped by the subsystem or pathway that their identifiers have in BiGG, VMH, KEGG or MetaCyc, so a group may be only a fragment of its pathway.

reaction | equation | compartment | EC | gene rule | PMID
R_FAS80COA_L: Fatty acyl CoA synthase  n C80CoA   lumped reaction | Acetyl_CoA + 3 Malonyl_CoA => 3 CO2 + 3 Coenzyme_A + Octanoyl CoA n C80CoA | cytosol | 2.3.1.86 | ACB1 and ACC1 and (FAS1 and FAS2) | -
R_FAS100COA: Fatty acyl CoA synthase  n C100CoA | Malonyl_CoA + Octanoyl CoA n C80CoA => CO2 + Coenzyme_A + Decanoyl CoA n C100CoA | cytosol | 2.3.1.86 | ACB1 and ACC1 and (FAS1 and FAS2) | -
R_FAS120COA: Fatty acyl CoA synthase  n C120CoA | Decanoyl CoA n C100CoA + Malonyl_CoA => CO2 + Coenzyme_A + Dodecanoyl CoA n C120CoA | cytosol | 2.3.1.86 | ACB1 and ACC1 and (FAS1 and FAS2) | -
R_FAS140COA: Fatty acyl CoA synthase  n C140CoA | Dodecanoyl CoA n C120CoA + Malonyl_CoA => CO2 + Coenzyme_A + Tetradecanoyl CoA n C140CoA | cytosol | 2.3.1.86 | ACB1 and ACC1 and (FAS1 and FAS2) | -